Cardiolipin Biosynthesis CL(i-12:0/18:2(9Z,11Z)/19:0/i-21:0) (SMP0702356)

Organism: Rattus norvegicus
Category: Metabolite Pathway / Metabolic
Propagated by homology from SMP0242093

Description:
Cardiolipin (CL) is an important component of the inner mitochondrial membrane where it constitutes about 20% of the total lipid composition. It is essential for the optimal function of numerous enzymes that are involved in mitochondrial energy metabolism (Wikipedia). Cardiolipin biosynthesis occurs mainly in the mitochondria, but there also exists an alternative synthesis route for CDP-diacylglycerol that takes place in the endoplasmic reticulum. This second route may supplement this pathway. All membrane-localized enzymes are coloured dark green in the image. First, dihydroxyacetone phosphate (or glycerone phosphate) from glycolysis is used by the cytosolic enzyme glycerol-3-phosphate dehydrogenase [NAD(+)] to synthesize sn-glycerol 3-phosphate. Second, the mitochondrial outer membrane enzyme glycerol-3-phosphate acyltransferase esterifies an acyl-group to the sn-1 position of sn-glycerol 3-phosphate to form 1-acyl-sn-glycerol 3-phosphate (lysophosphatidic acid or LPA). Third, the enzyme 1-acyl-sn-glycerol-3-phosphate acyltransferase converts LPA into phosphatidic acid (PA or 1,2-diacyl-sn-glycerol 3-phosphate) by esterifying an acyl-group to the sn-2 position of the glycerol backbone. PA is then transferred to the inner mitochondrial membrane to continue cardiolipin synthesis. Fourth, magnesium-dependent phosphatidate cytidylyltransferase catalyzes the conversion of PA into CDP-diacylglycerol. Fifth, CDP-diacylglycerol--glycerol-3-phosphate 3-phosphatidyltransferase synthesizes phosphatidylglycerophosphate (PGP). Sixth, phosphatidylglycerophosphatase and protein-tyrosine phosphatase dephosphorylates PGP to form phosphatidylglycerol (PG). Last, cardiolipin synthase catalyzes the synthesis of cardiolipin by transferring a phosphatidyl group from a second CDP-diacylglycerol to PG. It requires a divalent metal cation cofactor.

References:
PMID 15057822, PMID 22673903, PMID 15489334, PMID 15632090